output (mishakula-group/BioEMMA_article): lipoate biosynthesis and incorporation II
Organism: an organism or community that the file does not name
3 reactions and 1 gene.

1. ATP:lipoate adenylyltransferase, EC 6.3.1.20, 2.7.7.63
   ATP + Lipoate -> PPi + Lipoyl-AMP  (cytosol)
   Genes: GJPNBCKF_02298
   KEGG R07770; MetaNetX MNXR101081

2. rxn07585, EC 6.3.1.20, 2.7.7.63
   Apoprotein + Lipoyl-AMP -> 2 H+ + AMP + Protein N6-(lipoyl)lysine  (cytosol)
   Genes: GJPNBCKF_02298
   KEGG R07771; MetaNetX MNXR111358

3. ATP:lipoate adenylyltransferase, EC 6.3.1.20, 2.7.7.63
   ATP + (R)-Lipoic acid -> PPi + Lipoyl-AMP  (cytosol)
   Genes: GJPNBCKF_02298